Folate biosynthesis in Gardnerella vaginalis
Subsystem of 2702.327 (emmamglass/Gardnerella_Pangenome), a genome-scale metabolic model of Gardnerella vaginalis. It holds 10 reactions and 5 genes.
The model file names no subsystems; reactions are grouped by the subsystem or pathway that their identifiers have in BiGG, VMH, KEGG or MetaCyc, so a group may be only a fragment of its pathway.
The model names genes by KEGG entries, such as ful:C4N20_06915. These are probably homologs, not this organism's own genes.

- H2O + GTP → Formamidopyrimidine nucleoside triphosphate + H+ in the cytosol. Gtp 8,9-Hydrolase (EC 3.5.4.16), encoded by ful:C4N20_06915.
- H2O + Formamidopyrimidine nucleoside triphosphate ⇌ Formate + 2,5-Diaminopyrimidine nucleoside triphosphate + H+ in the cytosol. Formamidopyrimidine Nucleoside Triphosphate Amidohydrolase (EC 3.5.4.16), encoded by ful:C4N20_06915.
- 2,5-Diaminopyrimidine nucleoside triphosphate ⇌ 2,5-Diamino-6-(5'-triphosphoryl-3',4'-trihydroxy-2'-oxopentyl)- amino-4-oxopyrimidine in the cytosol. 2,5-Diaminopyrimidine Nucleoside Triphosphate Mutase (EC 3.5.4.16), encoded by ful:C4N20_06915.
- 2,5-Diamino-6-(5'-triphosphoryl-3',4'-trihydroxy-2'-oxopentyl)- amino-4-oxopyrimidine → 7,8-Dihydroneopterin 3'-triphosphate + H2O in the cytosol. 2-Amino-4-Hydroxy-6-(Erythro-1,2,3-Trihydroxypropyl) Dihydropteridine Triphosphate Hydrolase (EC 3.5.4.16), encoded by ful:C4N20_06915.
- Dihydroneopterin ⇌ Glycolaldehyde + 6-hydroxymethyl dihydropterin in the cytosol. Dihydroneopterin Aldolase (EC 4.1.2.25), encoded by gvg:HMPREF0421_20443.
- 6-hydroxymethyl dihydropterin + ATP ⇌ 2-Amino-4-hydroxy-6-hydroxymethyl-7-8-dihydropteridinediphosphate + AMP + 2 H+ in the cytosol. 2-amino-4-hydroxy-6-hydroxymethyldihydropteridine diphosphokinase (EC 2.7.6.3), encoded by gvg:HMPREF0421_20443.
- Chorismate + L-Glutamine ⇌ ADC + L-Glutamate in the cytosol. Aminodeoxychorismate Synthase (EC 2.6.1.85), encoded by hco:LOKO_02855 or rha:RHA1_ro06665.
- ATP + L-Glutamate + Tetrahydrofolate ⇌ THF-L-glutamate + ADP + Phosphate + H+ in the cytosol. Folylpolyglutamate synthase (EC 6.3.2.17), encoded by gvg:HMPREF0421_21186.
- ATP + L-Glutamate ⇌ ADP + Phosphate + THF-L-glutamate in the cytosol. Tetrahydrofolyl-[Glu](n):L-glutamate gamma-ligase (ADP-forming) (EC 6.3.2.17), encoded by gvg:HMPREF0421_21186.
- Dihydropteroate + ATP + L-Glutamate → Dihydrofolate + ADP + Phosphate + H+ in the cytosol. 7,8-dihydrofolate synthetase (EC 6.3.2.12, 6.3.2.17), encoded by gvg:HMPREF0421_21186.

Genes: gvg:HMPREF0421_21186, ful:C4N20_06915, gvg:HMPREF0421_20443, hco:LOKO_02855, rha:RHA1_ro06665